Path2Models BMID000000141117: Benzoate degradation
Organism: Xanthomonas campestris pv. campestris (strain B100)
24 reactions and 36 genes.
The model assigns no subsystems; reactions are grouped by the KEGG pathway of their KEGG reaction, so a group may be only a fragment of its pathway. Arrows are two-way because the pipeline did not curate directions.

1. Acetyl-CoA:acetyl-CoA C-acetyltransferase, EC 2.3.1.16, 2.3.1.9
   CoA + acetoacetyl-CoA(4-) <-> 2 acetyl-CoA(4-)  (intracellular)
   Genes: xccb100_0215 or xccb100_3005
   KEGG R00238

2. Succinyl-CoA:acetyl-CoA C-acyltransferase, EC 2.3.1.-, 2.3.1.16, 2.3.1.174
   CoA + 3-oxoadipyl-CoA(5-) <-> acetyl-CoA(4-) + succinyl-CoA(5-)  (intracellular)
   Genes: xccb100_0392 or xccb100_2277
   KEGG R00829

3. acetaldehyde:NAD+ oxidoreductase (CoA-acetylating), EC 1.2.1.10
   H(+) + NADH(2-) + acetyl-CoA(4-) <-> CoA + acetaldehyde + NAD(+)  (intracellular)
   Genes: MetaCyc_GHW4_2528_MONOMER or MetaCyc_GHW4_3107_MONOMER
   KEGG R00228

4. benzene,NADH:oxygene 1,2-oxidoreductase, EC 1.14.12.3
   H(+) + NADH(2-) + benzene + dioxygen <-> cis-1,2-dihydrobenzene-1,2-diol + NAD(+)  (intracellular)
   Genes: xccb100_1390
   KEGG R03543

5. 4-hydroxybenzoate,NADH:oxygen oxidoreductase (3-hydroxylating), EC 1.14.13.33
   H2O + 3,4-dihydroxybenzoate + NAD(+) <-> H(+) + NADH(2-) + 4-hydroxybenzoate + dioxygen  (intracellular)
   Genes: xccb100_0382
   KEGG R01296

6. 4-hydroxybenzoate,NADPH:oxygen oxidoreductase (3-hydroxylating), EC 1.14.13.2, 1.14.13.33
   H2O + 3,4-dihydroxybenzoate + NADP(+) <-> H(+) + 4-hydroxybenzoate + dioxygen + NADPH  (intracellular)
   Genes: xccb100_0382 or MetaCyc_GHW4_385_MONOMER
   KEGG R01298

7. Protocatechuate:oxygen 3,4-oxidoreductase (decyclizing), EC 1.13.11.3
   2 H(+) + 3-carboxy-cis,cis-muconate(3-) <-> 3,4-dihydroxybenzoate + dioxygen  (intracellular)
   Genes: xccb100_0393 or xccb100_0394 or MetaCyc_GHW4_396_MONOMER or MetaCyc_GHW4_397_MONOMER
   KEGG R01631

8. Protocatechuate:oxygen 4,5-oxidoreductase (decyclizing), EC 1.13.11.8
   H(+) + 4-Carboxy-2-hydroxymuconate semialdehyde <-> 3,4-dihydroxybenzoate + dioxygen  (intracellular)
   Genes: xccb100_3546 or xccb100_3547 or MetaCyc_GHW4_3629_MONOMER or MetaCyc_GHW4_3630_MONOMER
   KEGG R01632

9. 2-Hydroxymuconate semialdehyde:NAD+ 6-oxidoreductase, EC 1.2.1.-, 1.2.1.32, 1.2.1.85
   2-Hydroxymuconate semialdehyde + H2O + NAD(+) <-> H(+) + NADH(2-) + (3E)-2-oxohex-3-enedioate  (intracellular)
   Genes: MetaCyc_GHW4_112_MONOMER
   KEGG R02762

10. 4-Oxalocrotonate carboxy-lyase, EC 4.1.1.77
   H(+) + (3E)-2-oxohex-3-enedioate <-> CO(2) + 2-Hydroxy-2,4-pentadienoate  (intracellular)
   KEGG R02602

11. R02601, EC 4.2.1.-, 4.2.1.80
   H2O + 2-Hydroxy-2,4-pentadienoate <-> 4-hydroxy-2-oxopentanoate  (intracellular)
   Genes: xccb100_0162
   KEGG R02601

12. 4-Carboxymuconolactone carboxy-lyase, EC 4.1.1.44
   H(+) + 2-(carboxylatomethyl)-5-oxo-2,5-dihydro-2-furoate(2-) <-> CO(2) + 5-oxo-4,5-dihydro-2-furylacetate  (intracellular)
   Genes: xccb100_0397 or MetaCyc_GHW4_3463_MONOMER or MetaCyc_GHW4_400_MONOMER
   KEGG R03470

13. 4-carboxymethylbut-3-en-4-olide enol-lactonohydrolase, EC 3.1.1.24
   H2O + 5-oxo-4,5-dihydro-2-furylacetate <-> H(+) + 3-oxoadipate  (intracellular)
   Genes: xccb100_0396 or MetaCyc_GHW4_399_MONOMER
   KEGG R02991

14. Glutaconyl-1-CoA carboxy-lyase, EC 1.3.8.6, 4.1.1.70
   H(+) + trans-glutaconyl-CoA <-> CO(2) + crotonoyl-CoA(4-)  (intracellular)
   Genes: MetaCyc_GHW4_2930_MONOMER
   KEGG R03028

15. (S)-3-Hydroxybutanoyl-CoA hydro-lyase, EC 4.2.1.-, 4.2.1.116, 4.2.1.17, 4.2.1.55
   H2O + crotonoyl-CoA(4-) <-> (S)-3-hydroxybutanoyl-CoA(4-)  (intracellular)
   Genes: xccb100_3037 or xccb100_2726 or MetaCyc_GHW4_3101_MONOMER
   KEGG R03026

16. (S)-3-Hydroxybutanoyl-CoA:NADP+ oxidoreductase, EC 1.1.1.157, 1.1.1.35
   H(+) + acetoacetyl-CoA(4-) + NADPH <-> (S)-3-hydroxybutanoyl-CoA(4-) + NADP(+)  (intracellular)
   Genes: xccb100_2278 or xccb100_3037
   KEGG R01976

17. 4-carboxy-2-hydroxymuconate semialdehyde hemiacetal:NADP+ 2-oxidoreductase, EC 1.1.1.312, 1.2.1.45
   H(+) + 2-oxo-2H-pyran-4,6-dicarboxylate + NADPH <-> 4-carboxy-2-hydroxymuconate semialdehyde hemiacetal + NADP(+)  (intracellular)
   KEGG R04279

18. 2-Hydroxy-2-hydropyrone-4,6-dicarboxylate lyase (decyclizing), EC 5.5.1.1
   4-carboxy-2-hydroxymuconate semialdehyde hemiacetal <-> 4-Carboxy-2-hydroxymuconate semialdehyde  (intracellular)
   KEGG R04489

19. 4-carboxy-4-hydroxy-2-oxoadipate oxaloacetate-lyase (pyruvate-forming), EC 4.1.3.17, 4.1.3.-
   pyruvate + oxaloacetate <-> 2-hydroxy-4-oxobutane-1,2,4-tricarboxylate  (intracellular)
   Genes: xccb100_4223 or MetaCyc_GHW4_4320_MONOMER
   KEGG R00350

20. R04399, EC 4.2.1.-, 4.2.1.83
   (1E)-4-oxobut-1-ene-1,2,4-tricarboxylate + H2O <-> 2-hydroxy-4-oxobutane-1,2,4-tricarboxylate  (intracellular)
   Genes: xccb100_4227 or MetaCyc_GHW4_4324_MONOMER
   KEGG R04399, R04478

21. 4-hydroxy-4-methyl-2-oxoglutarate pyruvate-lyase (pyruvate-forming), EC 4.1.3.17
   2 pyruvate <-> 4-hydroxy-4-methyl-2-oxoglutarate(2-)  (intracellular)
   Genes: xccb100_4223
   KEGG R00008

22. 2-Carboxy-2,5-dihydro-5-oxofuran-2-acetate lyase (decyclizing), EC 5.5.1.2
   H(+) + 3-carboxy-cis,cis-muconate(3-) <-> 2-(carboxylatomethyl)-5-oxo-2,5-dihydro-2-furoate(2-)  (intracellular)
   Genes: xccb100_0395 or MetaCyc_GHW4_398_MONOMER
   KEGG R03307

23. R07839, EC 5.3.3.16
   (1E)-4-oxobut-1-ene-1,2,4-tricarboxylate <-> (1E)-4-oxobut-1-ene-1,2,4-tricarboxylate  (intracellular)
   Genes: xccb100_4224
   KEGG R07839

24. 2-pyrone-4,6-dicarboxylate lactonohydrolase, EC 3.1.1.57
   H(+) + (1E)-4-oxobut-1-ene-1,2,4-tricarboxylate <-> 2-oxo-2H-pyran-4,6-dicarboxylate + H2O  (intracellular)
   KEGG R04277